Glycine, serine, alanine, and threonine metabolism in an organism or community that the file does not name
Subsystem of M_barkeri_iAF692 (ankueken/network_reduction_by_balanced_complexes), a genome-scale metabolic model of an organism or community that the file does not name. It holds 4 reactions.
The model file names no subsystems; reactions are grouped by the subsystem or pathway that their identifiers have in BiGG, VMH, KEGG or MetaCyc, so a group may be only a fragment of its pathway.

1. ASPKi
   L-Aspartate + ATP C10H12N5O13P3 → 4-Phospho-L-aspartate + ADP C10H12N5O10P2  (cytosol)

2. GHMT2
   L-Serine + 5,6,7,8-Tetrahydrofolate → Glycine + H2O + 5,10-Methylenetetrahydrofolate  (cytosol)

3. THRAr_b
   Acetaldehyde + Glycine → L-Threonine  (cytosol)

4. THRAr_f
   L-Threonine → Acetaldehyde + Glycine  (cytosol)